Methane metabolism in an organism or community that the file does not name
Subsystem of Aliivibrio_sp_A23_bc67_testmultiplegenomes (TheMEMOLab/SalmonMicrobialGenomeAtlas_SMGA), a genome-scale metabolic model of an organism or community that the file does not name. It holds 7 reactions and 9 genes.
The model file names no subsystems; reactions are grouped by the subsystem or pathway that their identifiers have in BiGG, VMH, KEGG or MetaCyc, so a group may be only a fragment of its pathway.

- Hydrogen + coF240 <=> coF240h in the cytosol. Hydrogen Coenzyme F420 oxidoreductase (EC 1.12.98.1), encoded by Aliivibrio_sp._A23_bc67__testmultiplegenomes.RAST.CDS.1696.
- H2O + S-Formylglutathione <=> H+ + Reduced glutathione + Formate in the cytosol. S Formylglutathione hydrolase (EC 3.1.2.12), encoded by Aliivibrio_sp._A23_bc67__testmultiplegenomes.RAST.CDS.2392.
- Reduced glutathione + Formaldehyde <=> Hydroxymethylglutathione in the cytosol. S hydroxymethylglutathione synthase (EC 4.4.1.22), encoded by Aliivibrio_sp._A23_bc67__testmultiplegenomes.RAST.CDS.3694.
- NAD+ + Hydroxymethylglutathione <=> H+ + NADH + S-Formylglutathione in the cytosol. S hydroxymethylglutathione dehydrogenase (EC 1.-.-.-, 1.1.1.284), encoded by Aliivibrio_sp._A23_bc67__testmultiplegenomes.RAST.CDS.2388 or Aliivibrio_sp._A23_bc67__testmultiplegenomes.RAST.CDS.2391.
- ATP + D-Fructose 6-phosphate => H+ + ADP + D-Fructose 1,6-bisphosphate in the cytosol. ATP D fructose 6 phosphate 1 phosphotransferase (EC 2.7.1.11), encoded by Aliivibrio_sp._A23_bc67__testmultiplegenomes.RAST.CDS.462.
- H2O + D-Fructose 1,6-bisphosphate => Phosphate + D-Fructose 6-phosphate in the cytosol. D Fructose 1 6 bisphosphate 1 phosphohydrolase (EC 3.1.3.11), encoded by Aliivibrio_sp._A23_bc67__testmultiplegenomes.RAST.CDS.2790 or Aliivibrio_sp._A23_bc67__testmultiplegenomes.RAST.CDS.51.
- D-Fructose 1,6-bisphosphate <=> Dihydroxyacetone phosphate + Glyceraldehyde 3-phosphate in the cytosol. D fructose 1 6 bisphosphate D glyceraldehyde 3 phosphate lyase glycerone phosphate forming (EC 4.1.2.13), encoded by Aliivibrio_sp._A23_bc67__testmultiplegenomes.RAST.CDS.2602.

Genes: Aliivibrio_sp._A23_bc67__testmultiplegenomes.RAST.CDS.2392, Aliivibrio_sp._A23_bc67__testmultiplegenomes.RAST.CDS.462, Aliivibrio_sp._A23_bc67__testmultiplegenomes.RAST.CDS.2790, Aliivibrio_sp._A23_bc67__testmultiplegenomes.RAST.CDS.51, Aliivibrio_sp._A23_bc67__testmultiplegenomes.RAST.CDS.2602, Aliivibrio_sp._A23_bc67__testmultiplegenomes.RAST.CDS.3694, Aliivibrio_sp._A23_bc67__testmultiplegenomes.RAST.CDS.2388, Aliivibrio_sp._A23_bc67__testmultiplegenomes.RAST.CDS.2391, Aliivibrio_sp._A23_bc67__testmultiplegenomes.RAST.CDS.1696